Cardiolipin Biosynthesis CL(i-15:0/18:2(9Z,11Z)/18:2(9Z,11Z)/a-21:0) (SMP0242364, PW244116)

Organism: Homo sapiens
Category: Metabolite Pathway / Metabolic

Description:
Cardiolipin (CL) is an important component of the inner mitochondrial membrane where it constitutes about 20% of the total lipid composition. It is essential for the optimal function of numerous enzymes that are involved in mitochondrial energy metabolism (Wikipedia). Cardiolipin biosynthesis occurs mainly in the mitochondria, but there also exists an alternative synthesis route for CDP-diacylglycerol that takes place in the endoplasmic reticulum. This second route may supplement this pathway. All membrane-localized enzymes are coloured dark green in the image. First, dihydroxyacetone phosphate (or glycerone phosphate) from glycolysis is used by the cytosolic enzyme glycerol-3-phosphate dehydrogenase [NAD(+)] to synthesize sn-glycerol 3-phosphate. Second, the mitochondrial outer membrane enzyme glycerol-3-phosphate acyltransferase esterifies an acyl-group to the sn-1 position of sn-glycerol 3-phosphate to form 1-acyl-sn-glycerol 3-phosphate (lysophosphatidic acid or LPA). Third, the enzyme 1-acyl-sn-glycerol-3-phosphate acyltransferase converts LPA into phosphatidic acid (PA or 1,2-diacyl-sn-glycerol 3-phosphate) by esterifying an acyl-group to the sn-2 position of the glycerol backbone. PA is then transferred to the inner mitochondrial membrane to continue cardiolipin synthesis. Fourth, magnesium-dependent phosphatidate cytidylyltransferase catalyzes the conversion of PA into CDP-diacylglycerol. Fifth, CDP-diacylglycerol--glycerol-3-phosphate 3-phosphatidyltransferase synthesizes phosphatidylglycerophosphate (PGP). Sixth, phosphatidylglycerophosphatase and protein-tyrosine phosphatase dephosphorylates PGP to form phosphatidylglycerol (PG). Last, cardiolipin synthase catalyzes the synthesis of cardiolipin by transferring a phosphatidyl group from a second CDP-diacylglycerol to PG. It requires a divalent metal cation cofactor.

Proteins:
Glycerol-3-phosphate dehydrogenase [NAD(+)], cytoplasmic (GPD1, P21695); 1-Acyl-sn-glycerol-3-phosphate acyltransferase epsilon (AGPAT5, Q9NUQ2); Phosphatidate cytidylyltransferase 2 (CDS2, O95674); CDP-diacylglycerol--glycerol-3-phosphate 3-phosphatidyltransferase, mitochondrial (PGS1, Q32NB8); Phosphatidylglycerophosphatase and protein-tyrosine phosphatase 1 (PTPMT1, Q8WUK0); Cardiolipin synthase (CRLS1, Q9UJA2); Glycerol-3-phosphate acyltransferase

Genes in the diagram:
GPAM

Metabolites:
(9Z,11Z)-Octadecadienoyl-CoA; CDP-DG(18:2(9Z,11Z)/a-21:0); CDP-DG(i-15:0/18:2(9Z,11Z)); Coenzyme A; Cytidine monophosphate; Cytidine triphosphate; Dihydroxyacetone phosphate; Glycerol 3-phosphate; Hydrogen Ion; Isopentadecanoyl-CoA; LysoPA(i-15:0/0:0); NAD; NADH; PG(16:0/16:0); Phosphate; Pyrophosphate; Water

Reactions among these elements:
1. Dihydroxyacetone phosphate + NADH => Glycerol 3-phosphate + NAD; catalysed by Glycerol-3-phosphate dehydrogenase [NAD(+)], cytoplasmic (GPD1)
2. Isopentadecanoyl-CoA + Glycerol 3-phosphate => Coenzyme A + LysoPA(i-15:0/0:0); catalysed by Glycerol-3-phosphate acyltransferase

References:
PMID 16678169, PMID 21173190, PMID 22409430, PMID 18238778, PMID 24549054, PMID 7772607, PMID 14702039, PMID 17974005